preQ0 biosynthesis in Isoalcanivorax pacificus
Subsystem of Alcanivorax-pacificus (paromita98/RECONSTRUCTION-OF-GENOME-SCALE-METABOLIC-MODEL), a genome-scale metabolic model of Isoalcanivorax pacificus. It holds 5 reactions and 1 gene.

- H2O + GTP => 2 H+ + Formate + 7,8-Dihydroneopterin 3'-triphosphate in the cytosol. GTP 7,8-8,9-dihydrolase (EC 3.5.4.16), encoded by NZ_CP004387_1_2434365_2434919.
- H2O + Formamidopyrimidine nucleoside triphosphate <=> H+ + Formate + 2,5-Diaminopyrimidine nucleoside triphosphate in the cytosol. formamidopyrimidine nucleoside triphosphate amidohydrolase (EC 3.5.4.16), encoded by NZ_CP004387_1_2434365_2434919.
- 2,5-Diaminopyrimidine nucleoside triphosphate <=> 2,5-Diamino-6-(5'-triphosphoryl-3',4'-trihydroxy-2'-oxopentyl)- amino-4-oxopyrimidine in the cytosol. 2,5-Diaminopyrimidine nucleoside triphosphate mutase (EC 3.5.4.16), encoded by NZ_CP004387_1_2434365_2434919.
- 2,5-Diamino-6-(5'-triphosphoryl-3',4'-trihydroxy-2'-oxopentyl)- amino-4-oxopyrimidine => H2O + 7,8-Dihydroneopterin 3'-triphosphate in the cytosol. 2-Amino-4-hydroxy-6-(erythro-1,2,3-trihydroxypropyl) dihydropteridine triphosphate hydrolase (EC 3.5.4.16), encoded by NZ_CP004387_1_2434365_2434919.
- H2O + GTP => H+ + Formamidopyrimidine nucleoside triphosphate in the cytosol. GTP 8,9-hydrolase (EC 3.5.4.16), encoded by NZ_CP004387_1_2434365_2434919.